A KEGG organism pathway
Organism: Salmonella enterica subsp. enterica serovar Paratyphi C (Prokaryotes > Bacteria > Enterobacteria > Salmonella)
Projected from a reference pathway through KEGG orthologs, so not all of it need apply to this organism.

[Reaction sequence 1 (genes listed for only part of it)]
Step 1: Palmitoyl-CoA => trans-Hexadec-2-enoyl-CoA. Palmitoyl-CoA + FAD <=> trans-Hexadec-2-enoyl-CoA + FADH2 (R01279, EC 1.3.8.7, 1.3.99.-). Catalysed by acyl-CoA dehydrogenase: SPC_0856; acyl-CoA dehydrogenase: fadE (SPC_0320).
Step 2: trans-Hexadec-2-enoyl-CoA <=> (S)-3-Hydroxyhexadecanoyl-CoA. (S)-3-Hydroxyhexadecanoyl-CoA <=> trans-Hexadec-2-enoyl-CoA + H2O (R04738, EC 4.2.1.17). Catalysed by 3-hydroxyacyl-CoA dehydrogenase / enoyl-CoA hydratase / 3-hydroxybutyryl-CoA epimerase: yfcX (SPC_1317); 3-hydroxyacyl-CoA dehydrogenase / enoyl-CoA hydratase / 3-hydroxybutyryl-CoA epimerase / enoyl-CoA isomerase: fadB (SPC_4090).
Step 3: (S)-3-Hydroxyhexadecanoyl-CoA <=> 3-Oxopalmitoyl-CoA. (S)-3-Hydroxyhexadecanoyl-CoA + NAD+ <=> 3-Oxopalmitoyl-CoA + NADH + H+ (R04737, EC 1.1.1.35). Catalysed by 3-hydroxyacyl-CoA dehydrogenase / enoyl-CoA hydratase / 3-hydroxybutyryl-CoA epimerase: yfcX; 3-hydroxyacyl-CoA dehydrogenase / enoyl-CoA hydratase / 3-hydroxybutyryl-CoA epimerase / enoyl-CoA isomerase: fadB.
Step 4: 3-Oxopalmitoyl-CoA <=> Tetradecanoyl-CoA + Acetyl-CoA. Tetradecanoyl-CoA + Acetyl-CoA <=> CoA + 3-Oxopalmitoyl-CoA (R03991, EC 2.3.1.16). Catalysed by acetyl-CoA acyltransferase: yfcY (SPC_1316), fadA (SPC_4089).
Step 5: Tetradecanoyl-CoA => trans-Tetradec-2-enoyl-CoA. Tetradecanoyl-CoA + FAD <=> trans-Tetradec-2-enoyl-CoA + FADH2 (R03990, EC 1.3.8.7, 1.3.99.-). Catalysed by acyl-CoA dehydrogenase: SPC_0856; acyl-CoA dehydrogenase: fadE.
Step 6: trans-Tetradec-2-enoyl-CoA <=> (S)-3-Hydroxytetradecanoyl-CoA. (S)-3-Hydroxytetradecanoyl-CoA <=> trans-Tetradec-2-enoyl-CoA + H2O (R04740, EC 4.2.1.17). Catalysed by 3-hydroxyacyl-CoA dehydrogenase / enoyl-CoA hydratase / 3-hydroxybutyryl-CoA epimerase: yfcX; 3-hydroxyacyl-CoA dehydrogenase / enoyl-CoA hydratase / 3-hydroxybutyryl-CoA epimerase / enoyl-CoA isomerase: fadB.
Step 7: (S)-3-Hydroxytetradecanoyl-CoA <=> 3-Oxotetradecanoyl-CoA. (S)-3-Hydroxytetradecanoyl-CoA + NAD+ <=> 3-Oxotetradecanoyl-CoA + NADH (R04739, EC 1.1.1.35). Catalysed by 3-hydroxyacyl-CoA dehydrogenase / enoyl-CoA hydratase / 3-hydroxybutyryl-CoA epimerase: yfcX; 3-hydroxyacyl-CoA dehydrogenase / enoyl-CoA hydratase / 3-hydroxybutyryl-CoA epimerase / enoyl-CoA isomerase: fadB.
Step 8: 3-Oxotetradecanoyl-CoA <=> Lauroyl-CoA + Acetyl-CoA. Lauroyl-CoA + Acetyl-CoA <=> CoA + 3-Oxotetradecanoyl-CoA (R03858, EC 2.3.1.16). Catalysed by acetyl-CoA acyltransferase: yfcY, fadA.
Step 9: Lauroyl-CoA => 2-trans-Dodecenoyl-CoA. Lauroyl-CoA + FAD <=> 2-trans-Dodecenoyl-CoA + FADH2 (R03857, EC 1.3.8.7, 1.3.99.-). Catalysed by acyl-CoA dehydrogenase: SPC_0856; acyl-CoA dehydrogenase: fadE.
Step 10: 2-trans-Dodecenoyl-CoA <=> (S)-3-Hydroxydodecanoyl-CoA. (S)-3-Hydroxydodecanoyl-CoA <=> 2-trans-Dodecenoyl-CoA + H2O (R04170, EC 4.2.1.17). Catalysed by 3-hydroxyacyl-CoA dehydrogenase / enoyl-CoA hydratase / 3-hydroxybutyryl-CoA epimerase: yfcX; 3-hydroxyacyl-CoA dehydrogenase / enoyl-CoA hydratase / 3-hydroxybutyryl-CoA epimerase / enoyl-CoA isomerase: fadB.
Step 11: (S)-3-Hydroxydodecanoyl-CoA <=> 3-Oxododecanoyl-CoA. (S)-3-Hydroxydodecanoyl-CoA + NAD+ <=> 3-Oxododecanoyl-CoA + NADH + H+ (R04741, EC 1.1.1.35). Catalysed by 3-hydroxyacyl-CoA dehydrogenase / enoyl-CoA hydratase / 3-hydroxybutyryl-CoA epimerase: yfcX; 3-hydroxyacyl-CoA dehydrogenase / enoyl-CoA hydratase / 3-hydroxybutyryl-CoA epimerase / enoyl-CoA isomerase: fadB.
Step 12: 3-Oxododecanoyl-CoA <=> Decanoyl-CoA + Acetyl-CoA. Decanoyl-CoA + Acetyl-CoA <=> CoA + 3-Oxododecanoyl-CoA (R04742, EC 2.3.1.16). Catalysed by acetyl-CoA acyltransferase: yfcY, fadA.
Step 13: Decanoyl-CoA => trans-Dec-2-enoyl-CoA. Decanoyl-CoA + FAD <=> trans-Dec-2-enoyl-CoA + FADH2 (R04754, EC 1.3.8.7, 1.3.99.-). Catalysed by acyl-CoA dehydrogenase: SPC_0856; acyl-CoA dehydrogenase: fadE.
Step 14: trans-Dec-2-enoyl-CoA <=> (S)-Hydroxydecanoyl-CoA. (S)-Hydroxydecanoyl-CoA <=> trans-Dec-2-enoyl-CoA + H2O (R04744, EC 4.2.1.17). Catalysed by 3-hydroxyacyl-CoA dehydrogenase / enoyl-CoA hydratase / 3-hydroxybutyryl-CoA epimerase: yfcX; 3-hydroxyacyl-CoA dehydrogenase / enoyl-CoA hydratase / 3-hydroxybutyryl-CoA epimerase / enoyl-CoA isomerase: fadB.
Step 15: (S)-Hydroxydecanoyl-CoA <=> 3-Oxodecanoyl-CoA. Reaction R04743. No gene is listed for this step.
Step 16: 3-Oxodecanoyl-CoA <=> Octanoyl-CoA + Acetyl-CoA. Octanoyl-CoA + Acetyl-CoA <=> CoA + 3-Oxodecanoyl-CoA (R03778, EC 2.3.1.16). Catalysed by acetyl-CoA acyltransferase: yfcY, fadA.
Step 17: Octanoyl-CoA => trans-Oct-2-enoyl-CoA. Octanoyl-CoA + FAD <=> trans-Oct-2-enoyl-CoA + FADH2 (R03777, EC 1.3.8.7, 1.3.99.-). Catalysed by acyl-CoA dehydrogenase: SPC_0856; acyl-CoA dehydrogenase: fadE.
Step 18: trans-Oct-2-enoyl-CoA <=> (S)-3-Hydroxyoctanoyl-CoA. (S)-3-Hydroxyoctanoyl-CoA <=> trans-Oct-2-enoyl-CoA + H2O (R04746, EC 4.2.1.17). Catalysed by 3-hydroxyacyl-CoA dehydrogenase / enoyl-CoA hydratase / 3-hydroxybutyryl-CoA epimerase: yfcX; 3-hydroxyacyl-CoA dehydrogenase / enoyl-CoA hydratase / 3-hydroxybutyryl-CoA epimerase / enoyl-CoA isomerase: fadB.
Step 19: (S)-3-Hydroxyoctanoyl-CoA <=> 3-Oxooctanoyl-CoA. (S)-3-Hydroxyoctanoyl-CoA + NAD+ <=> 3-Oxooctanoyl-CoA + NADH + H+ (R04745, EC 1.1.1.35). Catalysed by 3-hydroxyacyl-CoA dehydrogenase / enoyl-CoA hydratase / 3-hydroxybutyryl-CoA epimerase: yfcX; 3-hydroxyacyl-CoA dehydrogenase / enoyl-CoA hydratase / 3-hydroxybutyryl-CoA epimerase / enoyl-CoA isomerase: fadB.
Step 20: 3-Oxooctanoyl-CoA <=> Hexanoyl-CoA + Acetyl-CoA. Hexanoyl-CoA + Acetyl-CoA <=> CoA + 3-Oxooctanoyl-CoA (R04747, EC 2.3.1.16). Catalysed by acetyl-CoA acyltransferase: yfcY, fadA.
Step 21: Hexanoyl-CoA => trans-Hex-2-enoyl-CoA. Hexanoyl-CoA + FAD <=> trans-Hex-2-enoyl-CoA + FADH2 (R04751, EC 1.3.8.7, 1.3.99.-). Catalysed by acyl-CoA dehydrogenase: SPC_0856; acyl-CoA dehydrogenase: fadE.
Step 22: trans-Hex-2-enoyl-CoA <=> (S)-Hydroxyhexanoyl-CoA. (S)-Hydroxyhexanoyl-CoA <=> trans-Hex-2-enoyl-CoA + H2O (R04749, EC 4.2.1.17). Catalysed by 3-hydroxyacyl-CoA dehydrogenase / enoyl-CoA hydratase / 3-hydroxybutyryl-CoA epimerase: yfcX; 3-hydroxyacyl-CoA dehydrogenase / enoyl-CoA hydratase / 3-hydroxybutyryl-CoA epimerase / enoyl-CoA isomerase: fadB.
Step 23: (S)-Hydroxyhexanoyl-CoA <=> 3-Oxohexanoyl-CoA. (S)-Hydroxyhexanoyl-CoA + NAD+ <=> 3-Oxohexanoyl-CoA + NADH + H+ (R04748, EC 1.1.1.35). Catalysed by 3-hydroxyacyl-CoA dehydrogenase / enoyl-CoA hydratase / 3-hydroxybutyryl-CoA epimerase: yfcX; 3-hydroxyacyl-CoA dehydrogenase / enoyl-CoA hydratase / 3-hydroxybutyryl-CoA epimerase / enoyl-CoA isomerase: fadB.
Step 24: 3-Oxohexanoyl-CoA <=> Butanoyl-CoA + Acetyl-CoA. Acetyl-CoA + Butanoyl-CoA <=> CoA + 3-Oxohexanoyl-CoA (R01177, EC 2.3.1.16, 2.3.1.9). Catalysed by acetyl-CoA C-acetyltransferase: yqeF (SPC_3078); acetyl-CoA acyltransferase: yfcY, fadA.
Step 25: Butanoyl-CoA => Crotonoyl-CoA. Butanoyl-CoA + FAD <=> FADH2 + Crotonoyl-CoA (R01175, EC 1.3.8.7, 1.3.99.-). Catalysed by acyl-CoA dehydrogenase: SPC_0856; acyl-CoA dehydrogenase: fadE.
Step 26: Crotonoyl-CoA <=> (S)-3-Hydroxybutanoyl-CoA. (S)-3-Hydroxybutanoyl-CoA <=> Crotonoyl-CoA + H2O (R03026, EC 4.2.1.17). Catalysed by 3-hydroxyacyl-CoA dehydrogenase / enoyl-CoA hydratase / 3-hydroxybutyryl-CoA epimerase: yfcX; 3-hydroxyacyl-CoA dehydrogenase / enoyl-CoA hydratase / 3-hydroxybutyryl-CoA epimerase / enoyl-CoA isomerase: fadB.
Step 27: (S)-3-Hydroxybutanoyl-CoA <=> Acetoacetyl-CoA. (S)-3-Hydroxybutanoyl-CoA + NAD+ <=> Acetoacetyl-CoA + NADH + H+ (R01975, EC 1.1.1.35). Catalysed by 3-hydroxyacyl-CoA dehydrogenase / enoyl-CoA hydratase / 3-hydroxybutyryl-CoA epimerase: yfcX; 3-hydroxyacyl-CoA dehydrogenase / enoyl-CoA hydratase / 3-hydroxybutyryl-CoA epimerase / enoyl-CoA isomerase: fadB.
Step 28: Acetoacetyl-CoA <=> Acetyl-CoA. 2 Acetyl-CoA <=> CoA + Acetoacetyl-CoA (R00238, EC 2.3.1.16, 2.3.1.9). Catalysed by acetyl-CoA C-acetyltransferase: yqeF; acetyl-CoA acyltransferase: yfcY, fadA.

[Further reactions]
- Hexadecanoic acid <=> Palmitoyl-CoA. ATP + Hexadecanoic acid + CoA <=> AMP + Palmitoyl-CoA + Diphosphate (R01280, EC 6.2.1.3). Catalysed by long-chain-fatty-acid---CoA ligase: fadD (SPC_1912).
- (S)-3-Hydroxybutanoyl-CoA <=> (R)-3-Hydroxybutanoyl-CoA (R03276, EC 5.1.2.3). Catalysed by 3-hydroxyacyl-CoA dehydrogenase / enoyl-CoA hydratase / 3-hydroxybutyryl-CoA epimerase: yfcX; 3-hydroxyacyl-CoA dehydrogenase / enoyl-CoA hydratase / 3-hydroxybutyryl-CoA epimerase / enoyl-CoA isomerase: fadB.
- Acyl-carrier protein + Long-chain fatty acid <=> Long-chain acyl-[acyl-carrier protein]. ATP + Long-chain fatty acid + Acyl-carrier protein <=> AMP + Diphosphate + Long-chain acyl-[acyl-carrier protein] (R01406, EC 6.2.1.20). Catalysed by acyl-[acyl-carrier-protein]-phospholipid O-acyltransferase / long-chain-fatty-acid--[acyl-carrier-protein] ligase: aas (SPC_3068).
- cis,cis-3,6-Dodecadienoyl-CoA <=> trans,cis-Lauro-2,6-dienoyl-CoA (R04756, EC 5.3.3.8). Catalysed by 3-hydroxyacyl-CoA dehydrogenase / enoyl-CoA hydratase / 3-hydroxybutyryl-CoA epimerase / enoyl-CoA isomerase: fadB.
- Primary alcohol <=> Aldehyde. Primary alcohol + NAD+ <=> Aldehyde + NADH + H+ (R00623, EC 1.1.1.1). Catalysed by S-(hydroxymethyl)glutathione dehydrogenase / alcohol dehydrogenase: SPC_2108; acetaldehyde dehydrogenase / alcohol dehydrogenase: adh (SPC_1980); alcohol dehydrogenase, propanol-preferring: adhP (SPC_2171); alcohol dehydrogenase: SPC_4148.

[Compounds on the reference map, across all species]
CoA; Acetyl-CoA; Aldehyde; Butanoyl-CoA; Palmitoyl-CoA; Fatty acid; Primary alcohol; Acyl-carrier protein; Hexadecanoic acid; Acetoacetyl-CoA; Reduced rubredoxin; Oxidized rubredoxin; Glutarate; Hexadecanal; Glutaryl-CoA; Long-chain fatty acid; 1-Hexadecanol; Crotonoyl-CoA; (S)-3-Hydroxybutanoyl-CoA; Alkane; Lauroyl-CoA; Octanoyl-CoA; Tetradecanoyl-CoA; L-Palmitoylcarnitine; 2-trans-Dodecenoyl-CoA; omega-Hydroxy fatty acid; (R)-3-Hydroxybutanoyl-CoA; alpha-Hydroxy fatty acid; (S)-3-Hydroxyhexadecanoyl-CoA; 3-Oxopalmitoyl-CoA; (S)-3-Hydroxytetradecanoyl-CoA; 3-Oxotetradecanoyl-CoA; (S)-3-Hydroxydodecanoyl-CoA; 3-Oxododecanoyl-CoA; (S)-Hydroxydecanoyl-CoA; 3-Oxodecanoyl-CoA; (S)-3-Hydroxyoctanoyl-CoA; 3-Oxooctanoyl-CoA; (S)-Hydroxyhexanoyl-CoA; 3-Oxohexanoyl-CoA; Hexanoyl-CoA; trans-Hex-2-enoyl-CoA; trans-Hexadec-2-enoyl-CoA; trans-Tetradec-2-enoyl-CoA; Decanoyl-CoA; trans-Dec-2-enoyl-CoA; trans-Oct-2-enoyl-CoA; trans,cis-Lauro-2,6-dienoyl-CoA; cis,cis-3,6-Dodecadienoyl-CoA; Long-chain acyl-[acyl-carrier protein]

Name of this pathway: Fatty acid degradation - Salmonella enterica subsp. enterica serovar Paratyphi C
KEGG pathway sei00071
Class: Metabolism > Lipid metabolism

[Modules complete in this genome]
- beta-Oxidation, acyl-CoA synthesis (M00086)
- beta-Oxidation (M00087)

[Related pathways]
- Citrate cycle (TCA cycle); Fatty acid biosynthesis; Glycerolipid metabolism; Glyoxylate and dicarboxylate metabolism; Butanoate metabolism
